One subsystem of AGORA 1.03 Clostridium butyricum E4 str. BoNT E BL5262, a genome-scale metabolic model of Clostridium butyricum E4 str. BoNT E BL5262: 191 reactions and 127 genes.

1. Demand for ATP, Cytosolic
   ATP + H2O => ADP + H+ + phosphate  (cytosol)

2. DNA replication
   => DNA replication  (cytosol)
   Genes: g.2662.peg.3111 and g.2662.peg.3921 and (g.2662.peg.4010 or g.2662.peg.400) and unknown gene and (g.2662.peg.3687 or g.2662.peg.1623 or g.2662.peg.2020) and g.2662.peg.4063 and (g.2662.peg.2813 or g.2662.peg.1792 or g.2662.peg.3435 or g.2662.peg.3755) and g.2662.peg.2173 and (g.2662.peg.2970 or g.2662.peg.2456 or g.2662.peg.3380 or g.2662.peg.3322) and g.2662.peg.2331 and unknown gene and g.2662.peg.379 and g.2662.peg.2990 and g.2662.peg.691 and g.2662.peg.2481 and g.2662.peg.3985 and g.2662.peg.3643 and (g.2662.peg.610 or g.2662.peg.90) and g.2662.peg.3397 and g.2662.peg.2752 and g.2662.peg.3723 and g.2662.peg.962 and g.2662.peg.582

3. Protein biosynthesis
   => Protein biosynthesis  (cytosol)
   Genes: g.2662.peg.3693 and g.2662.peg.641 and g.2662.peg.754 and g.2662.peg.723 and g.2662.peg.680 and g.2662.peg.3252 and g.2662.peg.831 and g.2662.peg.475 and g.2662.peg.874 and g.2662.peg.859 and g.2662.peg.559 and g.2662.peg.3791 and (g.2662.peg.2276 or g.2662.peg.731) and g.2662.peg.929 and g.2662.peg.2482 and g.2662.peg.930 and g.2662.peg.979 and g.2662.peg.605 and g.2662.peg.3994 and g.2662.peg.2735 and g.2662.peg.4120 and g.2662.peg.214 and g.2662.peg.2367 and (g.2662.peg.196 or g.2662.peg.1740) and (g.2662.peg.1728 or g.2662.peg.3814) and g.2662.peg.3724 and g.2662.peg.439 and g.2662.peg.2184 and (g.2662.peg.1907 or g.2662.peg.1093) and g.2662.peg.586 and g.2662.peg.52 and g.2662.peg.3052 and g.2662.peg.935 and g.2662.peg.67 and g.2662.peg.2731 and g.2662.peg.2022 and g.2662.peg.2218 and g.2662.peg.2928 and g.2662.peg.3535 and g.2662.peg.922 and g.2662.peg.571 and g.2662.peg.839 and unknown gene and g.2662.peg.3376 and g.2662.peg.853 and g.2662.peg.742 and g.2662.peg.3292 and g.2662.peg.840 and g.2662.peg.3003 and g.2662.peg.148 and g.2662.peg.488 and g.2662.peg.525 and (g.2662.peg.1895 or g.2662.peg.642) and g.2662.peg.872 and (g.2662.peg.1684 or g.2662.peg.350) and g.2662.peg.2643 and g.2662.peg.2547 and g.2662.peg.2587 and (g.2662.peg.845 or g.2662.peg.1783) and g.2662.peg.260 and g.2662.peg.316 and g.2662.peg.2753 and g.2662.peg.482 and g.2662.peg.429 and g.2662.peg.4033 and unknown gene and (g.2662.peg.1720 or g.2662.peg.74) and g.2662.peg.3607 and g.2662.peg.461 and g.2662.peg.2638 and g.2662.peg.128 and g.2662.peg.2353 and g.2662.peg.552 and g.2662.peg.852 and g.2662.peg.2215 and g.2662.peg.328 and g.2662.peg.284

4. RNA transcription
   => RNA transcription  (cytosol)
   Genes: (g.2662.peg.1345 or g.2662.peg.3850) and g.2662.peg.4034 and g.2662.peg.3637 and unknown gene and g.2662.peg.422 and unknown gene and (g.2662.peg.234 or g.2662.peg.2713) and g.2662.peg.2612 and g.2662.peg.155 and g.2662.peg.2397 and g.2662.peg.37 and g.2662.peg.45 and g.2662.peg.2621

Boundary reactions, cytosol, leaves the system: 2-(Hydroxymethyl)phenol; 4-Hydroxy-benzyl alcohol; 5-deoxyribose; 5-Methylthio-D-ribose; glycolaldehyde; Hydroquinone; Biotin; cardiolipin (tetratetradecanoyl, n-C14:0); cardiolipin (tetrahexadecanoyl, n-C16:0); cardiolipin (tetraoctadecanoyl, n-C18:0); cardiolipin (12-methyl-tetradecanoyl, anteiso-C15); cardiolipin (14-methyl-hexadecanoyl, anteiso-C17); cardiolipin (13-methyl-tetradecanoyl, iso-C15); cardiolipin (14-methyl-pentadecanoyl, iso-C16); cardiolipin (15-methyl-hexadecanoyl, iso-C17); 5-Deoxyadenosine; teichuronic acid (GlcA + GalNac, 45 repeating unit).

Boundary reactions, cytosol, both ways: 4,5-dihydroxy-2,3-pentanedione; Produced biomass; Peptidoglycan polymer (n-1 subunits).

Boundary reactions, extracellular space, both ways: 1,2-Diacyl-sn-glycerol (dioctadecanoyl, n-C18:0); 1,5-Diaminopentane; L-cysteate(1-); Tyr-194 of apo-glycogenin protein (primer for glycogen synthesis); acetate; acetaldehyde; N-acetyl-D-glucosamine; Adenosine; Adenosylcobalamin; D-alanine; L-alanine; L-alanyl-L-aspartate; L-alanyl-L-glutamine; L-alanyl-L-glutamate; L-alanylglycine; L-alanyl-L-histidine; L-alanyl-L-leucine; L-alanyl-L-threonine; Allantoin; L-arabinose; Arbutin; L-argininium(1+); L-asparagine; L-aspartate(1-); Biotin; butyrate; butanesulfonate; calcium(2+); Cob(I)alamin; Cob(II)alamin; Cadmium; cellobiose; L-cysteinylglycine; Chloride; carbon dioxide; Co2+; chromate; cytosine; Cu2+; L-cysteine; Cytidine; 2-deoxyadenosine; Deoxycytidine; Deoxyguanosine; Deoxyinosine; 2-deoxy-D-ribose; Deoxyuridine; ethanesulfonate; ethanol; Fe2+; Fe3+; Ferrichrome; Formate; D-Fructose; L-Fucose 1-phosphate; Fumarate; D-Glucose 6-phosphate; D-Galactose; galactitol; D-Galacturonate; D-Glucosamine; glycolaldehyde; D-glucose; L-glutamine; L-glutamate(1-); Glycine; Glycyl-L-asparagine; Glycyl-L-aspartate; glycine betaine; Glycerol; Glycerol 3-phosphate; Gly-Cys; Glycyl-L-glutamine; Glycyl-L-glutamate; glycogen, structure 2 (glycogenin-1,6-{7[1,4-Glc], 4[1,4-Glc]}); glycogen, structure 4 (glycogenin-1,6-{2[1,4-Glc], [1,4-Glc]}); glycogen, structure 5 (glycogenin-2[1,4-Glc]); Glycylleucine; Glycyl-L-methionine; Glycylphenylalanine; Glycylproline; Glycyl-L-tyrosine; proton; Hydrogen; Water; Hydrogen sulfide; Hexadecanoate (n-C16:0); hexanesulfonate; Hg2+; L-histidine; Hypoxanthine; L-isoleucine; Inosine; Isethionic acid; potassium; Kestose (2 fru, 1 glc inulin-type fructo-oligosaccharide); Kestopentaose (4 fru, 1 glc inulin-type fructo-oligosaccharide); Kestotetraose (3 fru, 1 glc inulin-type fructo-oligosaccharide); (R)-lactate; (S)-lactate; Lactose; L-leucine; L-lysinium(1+); Maltose; Maltohexaose; maltotriose; D-Mannose; D-Mannose 6-phosphate; mannotriose (beta-1,4); Melibiose; methanol; D-Methionine; L-methionine; L-methionyl-L-alanine; L-methionine-R-sulfoxide; L-Methionine Sulfoxide; magnesium; Mn2+; D-Mannitol; 3-(n-Morpholino)Propanesulfonic Acid; Menaquinone 7; methanesulfonate; Nitrogen; Sodium; Nicotinate; Ammonium; Nitrite; Nitrate; O2; octadecanoate (n-C18:0); Lead; pectins; L-phenylalanine; hydrogenphosphate; Diphosphate; L-proline; Putrescine; Raffinose; D-ribose; Riboflavin; Salicin; D-glucitol; L-serine; sulfate; Spermidine; starch, structure 1 (1,6-{7[1,4-Glc], 4[1,4-Glc]}); starch, structure 2 (1,6-{2[1,4-Glc], [1,4-Glc]}); Stachyose; Succinate; Sucrose.

Boundary reactions, extracellular space, both ways: sulfoacetate; Taurine; Thiamin; L-threonine; Thymidine; Trehalose; L-tryptophan; thiosulfate(2-); tetradecanoate (n-C14:0); L-tyrosine; uracil; Urea; Uridine; L-valine; Xanthine; aldehydo-D-xylose; Zinc.

Subsystem: Exchange/demand reaction